Reactions with no subsystem in Salmonella enterica subsp enterica serovar Enteritidis str CDC 2010K 1729
Subsystem of AGORA2 Salmonella enterica subsp enterica serovar Enteritidis str CDC 2010K 1729, a genome-scale metabolic model of Salmonella enterica subsp enterica serovar Enteritidis str CDC 2010K 1729, version 2.01. It holds 31 reactions and 17 genes.

reaction | equation | compartment | EC | gene rule | PMID
ATPS4pp: ATP synthase (four protons for one ATP), periplasmatic | ADP [cytosol] + 4 H+ [periplasm] + phosphate [cytosol] => ATP [cytosol] + H2O [cytosol] + 3 H+ [cytosol] | several | - | - | -
CYTBDpp: cytochrome oxidase bd (ubiquinol-8: 2 protons), periplasmatic | 2 H+ [cytosol] + 0.5 O2 [cytosol] + Ubiquinol-8 [cytosol] => H2O [cytosol] + 2 H+ [periplasm] + Ubiquinone-8 [cytosol] | several | - | - | -
FDH2pp: formate dehydrogenase (quinone-8: 2 protons), periplasmatic | Formate [cytosol] + 3 H+ [cytosol] + Ubiquinone-8 [cytosol] => CO2 [cytosol] + 2 H+ [periplasm] + Ubiquinol-8 [cytosol] | several | - | - | -
FRDO: frdo | Reduced ferredoxin + NADP+ => Oxidized ferredoxin + H+ + NADPH | cytosol | 1.18.1.2 | SEEE1729_RS31385 | -
HYD1pp: hydrogenase (ubiquinone-8: 2 protons), periplasmatic | Hydrogen [cytosol] + 2 H+ [cytosol] + Ubiquinone-8 [cytosol] => 2 H+ [periplasm] + Ubiquinol-8 [cytosol] | several | - | - | -
NADH5: NADH dehydrogenase (ubiquinone-8 ) | H+ + NADH + Ubiquinone-8 => NAD+ + Ubiquinol-8 | cytosol | 1.6.5.3 | SEEE1729_RS37165 | -
NADH6pp: NADH dehydrogenase (ubiquinone-8 & 3.5 protons), periplasmatic | 4.5 H+ [cytosol] + NADH [cytosol] + Ubiquinone-8 [cytosol] => 3.5 H+ [periplasm] + NAD+ [cytosol] + Ubiquinol-8 [cytosol] | several | - | - | -
NO3R1pp: Nitrate reductase (Ubiquinol-8), periplasmatic | 2 H+ [cytosol] + Nitrate [cytosol] + Ubiquinol-8 [cytosol] => H2O [cytosol] + 2 H+ [periplasm] + Nitrite [cytosol] + Ubiquinone-8 [cytosol] | several | - | - | -
NTRIR2x: nitrite Reductase (NADH) | 5 H+ + 3 NADH + Nitrite => 2 H2O + 3 NAD+ + Ammonium | cytosol | 1.7.1.15 | 885383.3.3580_51.peg | -
NTRIR2y: Nitrite reductase (NADP) | 5 H+ + 3 NADPH + Nitrite => 2 H2O + 3 NADP+ + Ammonium | cytosol | 1.7.1.4 | 885383.3.3580_51.peg | -
NTRIR5: Cytochrome c nitrite reductase | 6 Ferricytochrome c + 2 H2O + Ammonium <=> 6 Ferrocytochrome C + 8 H+ + Nitrite | cytosol | 1.7.2.2 | SEEE1729_RS39480 | -
NO3rPuqpp: Respiratory nitrate reductase, periplasmic (Ubiquinol), periplasmatic | Nitrate [periplasm] + Ubiquinol-8 [cytosol] => H2O [periplasm] + Nitrite [periplasm] + Ubiquinone-8 [cytosol] | several | - | - | -
NO2rPmqpp: Ammonia-forming cytochrome c nitrite reductase, periplasmic (Menaquinol), periplasmatic | 2 H+ [periplasm] + 3 Menaquinol 8 [cytosol] + Nitrite [periplasm] => 2 H2O [periplasm] + 3 Menaquinone 8 [cytosol] + Ammonium [periplasm] | several | - | - | -
HYD2pp: Hydrogenase (menaquinone8: 2 protons), periplasmatic | Hydrogen [cytosol] + 2 H+ [cytosol] + Menaquinone 8 [cytosol] => 2 H+ [periplasm] + Menaquinol 8 [cytosol] | several | - | - | -
CYOmqpp: Cytochrome oxidase, proton pump (Menaquinol), periplasmatic | 4 H+ [cytosol] + Menaquinol 8 [cytosol] + 0.5 O2 [cytosol] => H2O [cytosol] + 4 H+ [periplasm] + Menaquinone 8 [cytosol] | several | - | - | -
NADH10: NADH dehydrogenase (menaquinone-8 & 0 protons) | H+ + Menaquinone 8 + NADH => Menaquinol 8 + NAD+ | cytosol | 1.6.5.3 | SEEE1729_RS37165 | -
CYTBD2pp: cytochrome oxidase bd (menaquinol-8: 2 protons), periplasmatic | 2 H+ [cytosol] + Menaquinol 8 [cytosol] + 0.5 O2 [cytosol] => H2O [cytosol] + 2 H+ [periplasm] + Menaquinone 8 [cytosol] | several | - | - | -
bio1 | 0.0030965 10-Formyltetrahydrofolate + 0.0030965 2-Demethylmenaquinone 8 + 0.0030965 5-Methyltetrahydrofolate + 0.0030965 acyl carrier protein + 0.025011 Peptidoglycan polymer (n subunits) + 0.0030965 Adenosylcobalamin + 0.42793 L-alanine + 0.0030965 S-Adenosyl-L-methionine + 0.2467 L-arginine + 0.20083 L-asparagine + 0.20083 L-aspartate + 40.1102 ATP + 0.0030965 calcium(2+) + 0.0030965 Chloride + 0.010648 cardiolipin (tetraoctadecanoyl, n-C18:0) + 0.010648 cardiolipin (14-methyl-hexadecanoyl, anteiso-C17) + 0.010648 cardiolipin (15-methyl-hexadecanoyl, iso-C17) + 0.0030965 CoA + 0.0030965 Co2+ + 0.025011 core oligosaccharide lipid A + 0.084104 CTP + 0.0030965 Cu2+ + 0.076147 L-cysteine + 0.01538 dATP + 0.016661 dCTP + 0.016661 dGTP + DNA replication + 0.02504 dTDP-L-rhamnose + 0.01538 dTTP + 0.0030965 FAD + 0.0030965 Fe2+ + 0.0030965 Fe3+ + 0.21909 L-glutamine + 0.21909 L-glutamate + 0.50987 Glycine + 0.0030965 Reduced glutathione + 0.13541 GTP + 35.5403 H2O + 0.079264 L-histidine + 0.2418 L-isoleucine + 0.0030965 potassium + 0.02504 KDO(2)-lipid IV(A) with laurate + 0.37539 L-leucine + 0.28544 L-lysine + 0.1278 L-methionine + 0.0030965 magnesium + 0.0030965 Mn2+ + 0.0030965 Menaquinone 8 + 0.0030965 NAD+ + 0.0030965 NADP+ + 0.010648 phosphatidylethanolamine (dioctadecanoyl, n-C18:0) + 0.010648 Phosphatidylethanolamine (14-methyl-hexadecanoyl, anteiso-C17) + 0.010648 Phosphatidylethanolamine (15-methyl-hexadecanoyl, iso-C17) + 0.010648 Phosphatidylglycerol (dioctadecanoyl, n-C18:0) + 0.010648 Phosphatidylglycerol (14-methyl-hexadecanoyl, anteiso-C17) + 0.010648 Phosphatidylglycerol (15-methyl-hexadecanoyl, iso-C17) + 0.15452 L-phenylalanine + 0.0030965 Protoheme + 0.18435 L-proline + Protein biosynthesis + 0.0030965 Putrescine + 0.0030965 Pyridoxal 5-phosphate + 0.0030965 Ubiquinone-8 + 0.0030965 Riboflavin + RNA transcription + 0.17946 L-serine + 0.0030965 Siroheme + 0.0030965 sulfate + 0.0030965 Spermidine + 0.0030965 5,6,7,8-Tetrahydrofolate + 0.0030965 Thiamine diphosphate + 0.21107 L-threonine + 0.047202 L-tryptophan + 0.12068 L-tyrosine + 0.025011 Undecaprenyl diphosphate + 0.090832 UTP + 0.35223 L-valine + 0.0030965 Zinc => 0.025011 Peptidoglycan polymer (n-1 subunits) + 40 ADP + 0.0030965 apoprotein + Produced biomass + 0.0030965 Cobinamide + 0.0030965 5,6-Dimethylbenzimidazole + 40 H+ + 39.9969 phosphate + 0.4846 Diphosphate | cytosol | - | - | -
DMSOR1: Dimethyl sulfoxide reductase (Menaquinol 8) | Dimethyl sulfoxide + Menaquinol 8 => Dimethyl sulfide + H2O + Menaquinone 8 | cytosol | 1.8.5.3 | (SEEE1729_RS26920 or SEEE1729_RS32395 or SEEE1729_RS39640) and (SEEE1729_RS26915 or SEEE1729_RS39635) and (SEEE1729_RS32385 or SEEE1729_RS26910) | -
DMSORmqpp: Dimethyl sulfoxide reductase (Menaquinol), periplasmatic | Dimethyl sulfoxide [periplasm] + Menaquinol 8 [cytosol] => Dimethyl sulfide [periplasm] + H2O [periplasm] + Menaquinone 8 [cytosol] | several | - | - | -
NO3R2pp: Nitrate reductase (Menaquinol-8), periplasmatic | 2 H+ [cytosol] + Menaquinol 8 [cytosol] + Nitrate [cytosol] => H2O [cytosol] + 2 H+ [periplasm] + Menaquinone 8 [cytosol] + Nitrite [cytosol] | several | - | - | -
NO3rPmqpp: Respiratory nitrate reductase, periplasmic (Menaquinol), periplasmatic | Menaquinol 8 [cytosol] + Nitrate [periplasm] => H2O [periplasm] + Menaquinone 8 [cytosol] + Nitrite [periplasm] | several | - | - | -
NO2rPuqpp: Ammonia-forming cytochrome c nitrite reductase, periplasmic (Ubiquinol), periplasmatic | 2 H+ [periplasm] + Nitrite [periplasm] + 3 Ubiquinol-8 [cytosol] => 2 H2O [periplasm] + Ammonium [periplasm] + 3 Ubiquinone-8 [cytosol] | several | - | - | -
TMAOR1: Trimethylamine N-oxide reductase (menaquinol 8) | H+ + Menaquinol 8 + Trimethylamine N-oxide => H2O + Menaquinone 8 + trimethylamine | cytosol | 1.6.6.9 | (SEEE1729_RS32395 or SEEE1729_RS26920 or SEEE1729_RS39640) and (SEEE1729_RS39635 or SEEE1729_RS26915) and (SEEE1729_RS26910 or SEEE1729_RS32385) | -
TMAOR1epp: Trimethylamine N-oxide reductase menaquinol 8 (extracellular) irreversible, periplasmatic | H+ [periplasm] + Menaquinol 8 [cytosol] + Trimethylamine N-oxide [periplasm] => H2O [periplasm] + Menaquinone 8 [cytosol] + trimethylamine [periplasm] | several | - | - | -
TMAOR2epp: Trimethylamine N-oxide reductase demethylmenaquinol 8 (extracellular), periplasmatic | 2-Demethylmenaquinol 8 [cytosol] + H+ [periplasm] + Trimethylamine N-oxide [periplasm] <=> 2-Demethylmenaquinone 8 [cytosol] + H2O [periplasm] + trimethylamine [periplasm] | several | - | - | -
HYD3: Hydrogenase (Demethylmenaquinone-8: 2 protons) | 2-Demethylmenaquinone 8 + Hydrogen => 2-Demethylmenaquinol 8 | cytosol | 1.12.99.6 | (SEEE1729_RS45420 or SEEE1729_RS35535 or SEEE1729_RS34225) and (SEEE1729_RS35540 or SEEE1729_RS45405 or SEEE1729_RS34220) | -
DMSOR2: Dimethyl sulfoxide reductase (Demethylmenaquinol 8) | 2-Demethylmenaquinol 8 + Dimethyl sulfoxide => 2-Demethylmenaquinone 8 + Dimethyl sulfide + H2O | cytosol | 1.8.5.3 | (SEEE1729_RS32385 or SEEE1729_RS26910) and (SEEE1729_RS26915 or SEEE1729_RS39635) and (SEEE1729_RS39640 or SEEE1729_RS32395 or SEEE1729_RS26920) | -
NADH9: NADH dehydrogenase (demethylmenaquinone-8 & 0 protons) | 2-Demethylmenaquinone 8 + H+ + NADH => 2-Demethylmenaquinol 8 + NAD+ | cytosol | 1.6.5.3 | SEEE1729_RS37165 | -
DMSORdmqpp: Dimethyl sulfoxide reductase (2-demethylmenaquinone), periplasmatic | 2-Demethylmenaquinol 8 [cytosol] + Dimethyl sulfoxide [periplasm] => 2-Demethylmenaquinone 8 [cytosol] + Dimethyl sulfide [periplasm] + H2O [periplasm] | several | - | - | -
TMAOR2: Trimethylamine N-oxide reductase (demethylmenaquinol 8) | 2-Demethylmenaquinol 8 + H+ + Trimethylamine N-oxide => 2-Demethylmenaquinone 8 + H2O + trimethylamine | cytosol | 1.6.6.9 | (SEEE1729_RS32385 or SEEE1729_RS26910) and (SEEE1729_RS39640 or SEEE1729_RS32395 or SEEE1729_RS26920) and (SEEE1729_RS39635 or SEEE1729_RS26915) | -